Universal-model-MNXref-all (YunliEricHsieh/IMIC): Reactions with no subsystem (part 209 of 226)
Organism: an organism or community that the file does not name
64337 reactions.

58649. MNXR95508_c
   UDP + Keratan sulfate I biosynthesis, precursor 25 <-> UDP-N-acetyl-alpha-D-glucosamine + Keratan sulfate I biosynthesis, precursor 24  (cytosol)

58650. MNXR95509_c
   UDP + Keratan sulfate I biosynthesis, precursor 28 <-> UDP-N-acetyl-alpha-D-glucosamine + Keratan sulfate I biosynthesis, precursor 27  (cytosol)

58651. MNXR95510_c
   UDP + Keratan sulfate I biosynthesis, precursor 31 <-> UDP-N-acetyl-alpha-D-glucosamine + Keratan sulfate I biosynthesis, precursor 30  (cytosol)

58652. MNXR95511_c
   UDP + Keratan sulfate I biosynthesis, precursor 34 <-> UDP-N-acetyl-alpha-D-glucosamine + Keratan sulfate I biosynthesis, precursor 33  (cytosol)

58653. MNXR95512_c
   UDP + Keratan sulfate II biosynthesis, precursor 3 <-> UDP-N-acetyl-alpha-D-glucosamine + Keratan sulfate II boisynthesis, precursor 2  (cytosol)

58654. MNXR95513_c
   UDP + Keratan sulfate II biosynthesis, precursor 5 <-> UDP-N-acetyl-alpha-D-glucosamine + Keratan sulfate II biosynthesis, precursor 4  (cytosol)

58655. MNXR95514_c
   UDP + Keratan sulfate II biosynthesis, precursor 8 <-> UDP-N-acetyl-alpha-D-glucosamine + Keratan sulfate II biosynthesis, precursor 7  (cytosol)

58656. MNXR95515_c
   UDP + Keratan sulfate II biosynthesis, precursor 3 <-> UDP-N-acetyl-alpha-D-glucosamine + Keratan sulfate II biosynthesis, precursor 2  (cytosol)

58657. MNXR95516_c
   UDP + Keratan sulfate II biosynthesis, precursor 5 <-> UDP-N-acetyl-alpha-D-glucosamine + Keratan sulfate II biosynthesis, precursor 4  (cytosol)

58658. MNXR95517_c
   UDP + Keratan sulfate II biosynthesis, precursor 8 <-> UDP-N-acetyl-alpha-D-glucosamine + Keratan sulfate II biosynthesis, precursor 7  (cytosol)

58659. MNXR95519_c
   UDP + Keratan sulfate I biosynthesis, precursor 4 <-> UDP-N-acetyl-alpha-D-glucosamine + Keratan sulfate I biosynthesis, precursor 3  (cytosol)

58660. MNXR95520_c
   UDP + Keratan sulfate I biosynthesis, precursor 7 <-> UDP-N-acetyl-alpha-D-glucosamine + Keratan sulfate I biosynthesis, precursor 6  (cytosol)

58661. MNXR95521_c
   UDP + Keratan sulfate I biosynthesis, precursor 10 <-> UDP-N-acetyl-alpha-D-glucosamine + Keratan sulfate I biosynthesis, precursor 9  (cytosol)

58662. MNXR95522_c
   UDP + Keratan sulfate I biosynthesis, precursor 13 <-> UDP-N-acetyl-alpha-D-glucosamine + Keratan sulfate I biosynthesis, precursor 12  (cytosol)

58663. MNXR95523_c
   UDP + Keratan sulfate I biosynthesis, precursor 16 <-> UDP-N-acetyl-alpha-D-glucosamine + Keratan sulfate I biosynthesis, precursor 15  (cytosol)

58664. MNXR96170_c
   UDP + nLc5Cer <-> UDP-N-acetyl-alpha-D-glucosamine + Lactoneotetraosylceramide  (cytosol)

58665. MNXR96171_c
   UDP + NLc7Cer <-> UDP-N-acetyl-alpha-D-glucosamine + I-antigen  (cytosol)

58666. MNXR96172_c
   UDP + nLc7Cer <-> UDP-N-acetyl-alpha-D-glucosamine + I-antigen  (cytosol)

58667. MNXR96188_c
   UDP + GlcNAc-Gal globoside (homo sapiens) <-> Galactosylgloboside (homo sapiens) + UDP-N-acetyl-alpha-D-glucosamine  (cytosol)

58668. MNXR96189_c
   UDP + GlcNAc-Gal globoside <-> UDP-N-acetyl-alpha-D-glucosamine + Galactosylgloboside  (cytosol)

58669. MNXR96199_c
   UDP + N-acetyl-beta-D-glucosaminyl-(1->3)-beta-D-galactosyl-(1->4)-beta-D-glucosylceramide <-> UDP-N-acetyl-alpha-D-glucosamine + Galactosyl glucosyl ceramide  (cytosol)

58670. MNXR99997_c
   UDP + Chondroitin sulfate A (GalNAc4S-GlcA) and B (IdoA2S-GalNAc4S), precursor 3 <-> UDP-N-acetyl-alpha-D-glucosamine + Chondroitin sulfate A (GalNAc4S-GlcA) and B (IdoA2S-GalNAc4S), precursor 2  (cytosol)

58671. MNXR99998_c
   Chondroitin sulfate C (GalNAc6S-GlcA), precursor 2 + UDP-N-acetyl-alpha-D-glucosamine <-> Chondroitin sulfate C (GalNAc6S-GlcA), precursor 3 + UDP  (cytosol)

58672. MNXR99977_c
   UDP-N-acetyl-alpha-D-galactosamine + Galactosyl glucosyl ceramide <-> UDP + GA2  (cytosol)

58673. MNXR99758_c
   GDP + beta-D-galactosyl-(1->4)-[alpha-L-fucosyl-(1->3)]-N-acetyl-beta-D-glucosaminyl-(1->3)-beta-D-galactosyl-(1->4)-N-acetyl-beta-D-glucosaminyl-(1->3)-beta-D-galactosyl-(1->4)-beta-D-glucosyl-(1<->1')-ceramide <-> GDP-beta-L-fucose + I-antigen  (cytosol)

58674. MNXR99754_c
   GDP + (Gal)3 (Glc)1 (GlcNAc)2 (LFuc)2 (Cer)1 <-> GDP-beta-L-fucose + VI2Fuc-nLc6  (cytosol)

58675. MNXR99755_c
   GDP + (Gal)3 (Glc)1 (GlcNAc)2 (LFuc)3 (Cer)1 <-> GDP-beta-L-fucose + (Gal)3 (Glc)1 (GlcNAc)2 (LFuc)2 (Cer)1  (cytosol)

58676. MNXR99756_c
   GDP + (Gal)3 (Glc)1 (GlcNAc)2 (LFuc)3 (Cer)1 <-> GDP-beta-L-fucose + (Gal)3 (Glc)1 (GlcNAc)2 (LFuc)2 (Cer)1  (cytosol)

58677. MNXR99757_c
   GDP + V3Fuc-nLc6Cer <-> GDP-beta-L-fucose + I-antigen  (cytosol)

58678. MNXR99759_c
   GDP + V3Fuc,III3Fuc-nLc6Cer <-> GDP-beta-L-fucose + V3Fuc-nLc6Cer  (cytosol)

58679. MNXR99761_c
   GDP + III3Fuc-nLc6Cer <-> GDP-beta-L-fucose + I-antigen  (cytosol)

58680. MNXR99762_c
   GDP + III3Fuc-nLc6Cer <-> GDP-beta-L-fucose + I-antigen  (cytosol)

58681. MNXR99764_c
   GDP + (Gal)4 (Glc)1 (GlcNAc)3 (LFuc)1 (Cer)1 <-> GDP-beta-L-fucose + NLc8Cer  (cytosol)

58682. MNXR95179_c
   UDP-N-acetyl-alpha-D-galactosamine + VI2Fuc-nLc6 <-> UDP + (Gal)3 (GalNAc)1 (Glc)1 (GlcNAc)2 (LFuc)1 (Cer)1  (cytosol)

58683. MNXR193515_c
   beta-D-Ribf-(1->4)-beta-D-Gal-(1->3)-alpha-D-GalNAc-diphospho-ditrans,octacis-undecaprenol + a nucleoside diphosphate <-> an NDP-D-ribose + beta-D-Gal-(1->3)-alpha-D-GalNAc-PP-Und  (cytosol)

58684. MNXR193522_c
   beta-D-Gal-(1->4)-alpha-D-GlcNAc-(1->4)-beta-D-Gal-(1->3)-alpha-D-GlcNAc-PP-undecaprenol + an NDP-D-ribose <-> beta-D-Ribf-(1->4)-beta-D-Gal-(1->4)-alpha-D-GlcNAc-(1->4)-beta-D-Gal-(1->3)-alpha-D-GlcNAc-PP-Und + a nucleoside diphosphate  (cytosol)

58685. MNXR193526_c
   alpha-D-GalNAc-(1->3)-alpha-D-GlcNAc-PP-Und + an NDP-D-ribose <-> beta-D-Ribf-(1->4)-alpha-D-GalNAc-(1->3)-alpha-D-GlcNAc-PP-Und + a nucleoside diphosphate  (cytosol)

58686. MNXR193714_c
   beta-D-GlcA-(1->4)-alpha-D-Gal-(1->6)-alpha-D-Man-(1->2)-alpha-D-Man-(1->3)-alpha-D-GalNAc-PP-Und + an NDP-D-ribose <-> beta-D-Ribf-(1->4)-beta-D-GlcA-(1->4)-alpha-D-Gal-(1->6)-alpha-D-Man-(1->2)-alpha-D-Man-(1->3)-alpha-D-GalNAc-PP-Und + a nucleoside diphosphate  (cytosol)

58687. MNXR193688_c
   UDP-N-acetyl-alpha-D-galactosamine + alpha-D-Gal-(1->3)-alpha-D-GalNAc-PP-Und <-> H(+) + UDP + beta-D-GalNAc-(1->4)-alpha-D-Gal-(1->3)-alpha-D-GalNAc-PP-Und  (cytosol)

58688. MNXR193564_c
   UDP-N-acetyl-alpha-D-galactosamine + beta-D-Man-(1->4)-beta-D-Glc-(1->3)-alpha-D-GalNAc-PP-Und <-> H(+) + UDP + alpha-D-GalNAc-(1->3)-beta-D-Man-(1->4)-beta-D-Glc-(1->3)-alpha-D-GalNAc-PP-Und  (cytosol)

58689. MNXR193549_c
   UDP-N-acetyl-alpha-D-galactosamine + alpha-D-Gal-(1->4)-beta-D-Gal-(1->3)-alpha-D-GalNAc-diphospho-ditrans,octacis-undecaprenol <-> H(+) + UDP + beta-D-GalNAc-(1->3)-alpha-D-Gal-(1->4)-beta-D-Gal-(1->3)-alpha-D-GalNAc-PP-Und  (cytosol)

58690. MNXR193523_c
   UDP-N-acetyl-alpha-D-galactosamine + alpha-L-Rha-(1->3)-alpha-D-GlcNAc-PP-Und <-> H(+) + UDP + beta-D-GalNAc-(1->4)-alpha-L-Rha-(1->3)-alpha-D-GlcNAc-PP-undecaprenol  (cytosol)

58691. MNXR193524_c
   H(+) + UDP + alpha-D-Galf-(1->4)-beta-D-GalNAc-(1->4)-alpha-L-Rha-(1->3)-GlcNAc-PP-undecaprenol <-> UDP-alpha-D-galactofuranose + beta-D-GalNAc-(1->4)-alpha-L-Rha-(1->3)-alpha-D-GlcNAc-PP-undecaprenol  (cytosol)

58692. MNXR193488_c
   H(+) + UDP + alpha-D-Galf-(1->4)-alpha-D-Gal-(1->3)-beta-D-ManNAc-(1->6)-beta-D-Galf-(1->3)-alpha-D-GlcNAc-PP-Und <-> UDP-alpha-D-galactofuranose + alpha-D-Gal-(1->3)-beta-D-ManNAc-(1->6)-beta-D-Galf-(1->3)-alpha-D-GlcNAc-PP-Und  (cytosol)

58693. MNXR193577_c
   H(+) + UDP + beta-D-Galf-(1->3)-alpha-D-Gal-PP-Und <-> UDP-alpha-D-galactofuranose + alpha-D-Gal-PP-Und  (cytosol)

58694. MNXR194459_c
   lactose + an N-acyl-sphingoid base <-> beta-D-galactosyl-(1->4)-beta-D-glucosyl-(1<->1)-ceramide + H2O  (cytosol)

58695. MNXR184057_c
   cis-trans-nepetalactol <-> cis-trans-iridodial  (cytosol)

58696. MNXR194970_c
   Enzyme-NADPH complex <-> MICAL-MO + NADPH  (cytosol)

58697. MNXR186626_c
   a salicyl-N-threonyl-[PmsG non-ribosomal peptide synthase protein] <-> a salicylmethyloxazolinyl-[PmsG non-ribosomal peptide synthase] + H2O  (cytosol)

58698. MNXR171301_c
   H(+) + 10-hydroxyoctadecanoate + 1-hexadecanoyl-sn-glycero-3-phospho-L-serine <-> 1-hexadecanoyl-2-(10-hydroxyoctadecanoyl)-sn-glycero-3-phospho-L-serine + H2O  (cytosol)

58699. MNXR194720_c
   2 Anilino radical + 2 H2O <-> H2O2 + 2 aniline  (cytosol)

58700. MNXR194288_c
   holo-[ACP] + (3E,5S)-3-[(2E,4E,8S,10E,12Z)-1-hydroxy-4,8-dimethyltetradeca-2,4,10,12-tetraen-1-ylidene]-5-[(4-hydroxyphenyl)methyl]pyrrolidine-2,4-dione <-> N-[(4E,6E,10S,12Z,14E)-6,10-dimethyl-3-oxohexadeca-4,6,12,14-tetraenoyl]-L-tyrosyl-[ACP]  (cytosol)

58701. MNXR194332_c
   tetradecanoyl-[ACP] + AMP <-> holo-[ACP] + tetradecanoyl-AMP  (cytosol)

58702. MNXR194340_c
   octanoyl-[ACP] + AMP <-> holo-[ACP] + octanoyl-AMP  (cytosol)

58703. MNXR169846_c
   diphosphate + a long-chain fatty acyl-AMP <-> ATP + a long-chain fatty acid  (cytosol)

58704. MNXR194306_c
   holo-[(phenol)carboxyphthiodiolenone synthase] + ATP + a long-chain fatty acid <-> diphosphate + a long-chain fatty acyl-[(phenol)carboxyphthiodiolenone synthase] + AMP  (cytosol)

58705. MNXR194307_c
   holo-[(phenol)carboxyphthiodiolenone synthase] + a long-chain fatty acyl-AMP <-> a long-chain fatty acyl-[(phenol)carboxyphthiodiolenone synthase] + AMP  (cytosol)

58706. MNXR194342_c
   H(+) + decanoate + ATP <-> diphosphate + decanoyl-AMP  (cytosol)

58707. MNXR169246_c
   decanoate + (9Z-octadecenoyl)-glycerol <-> 1,2-didecanoylglycerol + H2O  (cytosol)

58708. MNXR169575_c
   (9Z)-octadecenoyl-sn-glycero-3-phosphate + H2O <-> (9Z-octadecenoyl)-glycerol + phosphate  (cytosol)

58709. MNXR185911_c
   FADH2 + Carboxylates <-> FAD + Aldehydes + H2O  (cytosol)

58710. MNXR187883_c
   L-1-phosphatidyl-inositols + H2O <-> Carboxylates + a 1-acyl-sn-glycero-3-phospho-(1D-myo-inositol)  (cytosol)

58711. MNXR165552_c
   (3R,3'S)-zeaxanthin <-> lutein  (cytosol)

58712. MNXR168035_c
   H(+) + propanoate + 1-O-hexadecyl-sn-glycero-3-phosphocholine <-> 1-O-hexadecyl-2-propanoyl-sn-glycero-3-phosphocholine + H2O  (cytosol)

58713. MNXR168038_c
   H(+) + glutarate + 1-O-hexadecyl-sn-glycero-3-phosphocholine <-> 1-O-hexadecyl-2-glutaryl-sn-glycero-3-phosphocholine + H2O  (cytosol)

58714. MNXR164873_c
   a 1,2-diacyl-sn-glycerol 3-phosphate + N-(9Z,12Z-octadecadienoyl)-ethanolamine <-> an N-linoleoyl-phosphatidylethanolamine + H2O  (cytosol)

58715. MNXR170550_c
   a 1,2-diacyl-sn-glycero-3-phospho-(1D-myo-inositol 4-phosphate) + H2O <-> a 1,2-diacyl-sn-glycero-3-phospho-(1D-myo-inositol) + phosphate  (cytosol)

58716. MNXR194592_c
   a 1,2-diacyl-sn-glycero-3-phospho-(1D-myo-inositol) + an alpha-D-mannosylinositol-1-phospho-N-(2-hydroxyacyl)-4R-hydroxysphingoid base <-> a 1,2-diacyl-sn-glycerol + an inositol-1-phospho-D-mannosyl-alpha-1->6-inositol-1-phospho-N-(2-hydroxyacyl)-4R-hydroxysphingoid base  (cytosol)

58717. MNXR194595_c
   a 1,2-diacyl-sn-glycero-3-phospho-(1D-myo-inositol) + an alpha-mannosylinositol-1-phosphoceramide <-> a 1,2-diacyl-sn-glycerol + an inositol-1-phospho-alpha-mannosylinositol-1-phosphoceramide  (cytosol)

58718. MNXR179673_c
   (E)-4-coumaroyl alcohol <-> 4-Coumaryl alcohol_biomass  (cytosol)

58719. MNXR179941_c
   (E)-4-coumaroyl alcohol <-> C02646_biomass  (cytosol)

58720. MNXR193834_c
   indoxyl sulfate + H2O2 + bromide <-> 6-bromoindoxyl sulfate + 2 H2O  (cytosol)

58721. MNXR194538_c
   hypobromite + H2O <-> H2O2 + bromide  (cytosol)

58722. MNXR194540_c
   L-lysyl-[collagen] + L-methionyl-[collagen] + hypobromite <-> [collagen]-L-lysyl-N-S-L-methionyl-[collagen] + bromide + H2O  (cytosol)

58723. MNXR194539_c
   L-lysyl-[collagen] + L-methionyl-[collagen] + H2O2 <-> [collagen]-L-lysyl-N-S-L-methionyl-[collagen] + 2 H2O  (cytosol)

58724. MNXR194873_c
   CoA-S-acetyl tryptamine + bromide <-> 3 H(+) + 2-bromo-N-[2-(1H-indol-3-yl)ethyl]acetamide + CoA  (cytosol)

58725. MNXR171797_c
   (+)-premalbrancheamide <-> 1-hydroxy-3-{[2-(1,1-dimethylallyl)-indol-3-yl]methyl}-4H,6H,7H,8H-pyrrolo[1,2-a]pyrazine  (cytosol)

58726. MNXR186191_c
   a 2-oxo-3-(phosphooxy)propyl 3-oxoalkanoate + H2O <-> a 3-hydroxy-2-oxopropyl 3-oxoalkanoate + phosphate  (cytosol)

58727. MNXR187510_c
   a 4-(hydroxymethyl)-3-(5-alkanoyl)-5H-furan-2-one + H2O <-> a 3-hydroxy-2-oxopropyl 3-oxoalkanoate  (cytosol)

58728. MNXR151457_c
   (2E,4Z)-2-hydroxyhexa-2,4-dienedioate <-> (Z)-5-oxohex-2-enedioate  (cytosol)

58729. MNXR148609_c
   (S)-4-hydroxy-2-oxopentanoate + CO2 <-> H(+) + (Z)-5-oxohex-2-enedioate + H2O  (cytosol)

58730. MNXR152696_c
   (2E)-2-hydroxypenta-2,4-dienoate + CO2 <-> H(+) + (Z)-5-oxohex-2-enedioate  (cytosol)

58731. MNXR175209_c
   CO2 + 2-oxopent-4-enoate <-> H(+) + (Z)-5-oxohex-2-enedioate  (cytosol)

58732. MNXR151459_c
   (2E,4Z)-2-hydroxyhexa-2,4-dienedioate <-> 4-oxalocrotonate  (cytosol)

58733. MNXR148068_c
   1,2,3-trihydroxybenzene + O2 <-> 2 H(+) + 4-oxalocrotonate  (cytosol)

58734. MNXR148610_c
   (S)-4-hydroxy-2-oxopentanoate + CO2 <-> H(+) + 4-oxalocrotonate + H2O  (cytosol)

58735. MNXR151460_c
   (2Z,4E)-2-hydroxyhexa-2,4-dienedioate <-> 4-oxalocrotonate  (cytosol)

58736. MNXR152697_c
   (2E)-2-hydroxypenta-2,4-dienoate + CO2 <-> H(+) + 4-oxalocrotonate  (cytosol)

58737. MNXR166757_c
   (3Z)-2-oxohex-3-enedioate <-> (2E,4Z)-2-hydroxyhexa-2,4-dienedioate  (cytosol)

58738. MNXR176613_c
   1,2,3-trihydroxybenzene + O2 <-> 2 H(+) + (2E,4Z)-2-hydroxyhexa-2,4-dienedioate  (cytosol)

58739. MNXR97128_c
   Dag hs 18 2 18 2 + ATP <-> Pa hs 18 2 18 2 + ADP  (cytosol)

58740. MNXR102804_c
   1D-myo-inositol 1,4-bisphosphate + Diacylglycerol (homo sapiens, C18:2, C18:1) <-> 1-Phosphatidyl-1D-myo-inositol 4-phosphate (homo sapiens, C18:2, C18:1) + H2O  (cytosol)

58741. MNXR102803_c
   1D-myo-inositol 1,4-bisphosphate + Diacylglycerol (homo sapiens, C18:2, C16:0) <-> 1-Phosphatidyl-1D-myo-inositol 4-phosphate (homo sapiens, C18:2, C16:0) + H2O  (cytosol)

58742. MNXR97124_c
   Diacylglycerol (homo sapiens, C18:1, C18:2) + ATP <-> Phosphatidic acid (homo sapiens, C18:1, C18:2) + ADP  (cytosol)

58743. MNXR97119_c
   Dag hs 18 0 18 0 + ATP <-> Pa hs 18 0 18 0 + ADP  (cytosol)

58744. MNXR97117_c
   Diacylglycerol (homo sapiens, C16:0, C18:2) + ATP <-> Phosphatidic acid (homo sapiens, C16:0, C18:2) + ADP  (cytosol)

58745. MNXR152893_c
   a 2-acyl-1-alkyl-sn-glycerol 3-phosphate + H2O <-> 1-alkyl 2-acylglycerol + phosphate  (cytosol)

58746. MNXR166203_c
   an N-acyl-sphingoid base + an oligoglycosyl-(1->4)-D-glucose <-> an oligoglycosyl-(1->4)-beta-D-glucosyl-(1<->1)-ceramide + H2O  (cytosol)

58747. MNXR169576_c
   an N-acyl-sphingoid base + phosphate <-> an N-acylsphingoid base 1-phosphate + H2O  (cytosol)

58748. MNXR170557_c
   an N-acyl-sphingoid base + mannosylinositol-1-phosphate <-> a mannosylinositol-1-phospho-N-acyl-sphingoid base + H2O  (cytosol)

58749. MNXR194458_c
   an N-acyl-sphingoid base + alpha-Fuc-(1->2)-beta-Gal-(1->3)-beta-GalNAc-(1->4)-[alpha-Neu5Ac-(2->3)]-beta-Gal-(1->4)-Glc <-> ganglioside Fuc-GM1 + H2O  (cytosol)

58750. MNXR194460_c
   an N-acyl-sphingoid base + beta-D-Gal-(1->3)-beta-D-GalNAc-(1->3)-alpha-D-Gal-(1->4)-beta-D-Gal-(1->4)-D-Glc <-> globoside GalGb4Cer + H2O  (cytosol)

58751. MNXR194597_c
   an N-acyl-sphingoid base + a D-mannosyl-alpha-1->6-inositol-1-phosphate <-> an alpha-mannosylinositol-1-phosphoceramide + H2O  (cytosol)

58752. MNXR97091_c
   ATP + 1,2-Diacyl-sn-glycerol (didodecanoyl, n-C12:0) <-> ADP + 1,2-didodecanoyl-sn-glycerol 3-phosphate  (cytosol)

58753. MNXR168322_c
   H(+) + 1-(5Z,8Z,11Z,14Z-eicosatetraenoyl)-sn-glycero-3-phosphate + ADP <-> ATP + 1-(5Z,8Z,11Z,14Z-eicosatetraenoyl)-sn-glycerol  (cytosol)

58754. MNXR170097_c
   1-(5Z,8Z,11Z,14Z-eicosatetraenoyl)-sn-glycero-3-phosphate + H2O <-> 1-(5Z,8Z,11Z,14Z-eicosatetraenoyl)-sn-glycerol + phosphate  (cytosol)

58755. MNXR149669_c
   Tropine <-> Calystegin A3  (cytosol)

58756. MNXR111762_c
   H(+) + (11Z,14Z)-eicosadienoate + CoA <-> (11Z,14Z)-eicosadienoyl-CoA + H2O  (cytosol)

58757. MNXR147521_c
   3beta-Hydroxysterol + Fatty acid <-> Steryl ester + H2O  (cytosol)

58758. MNXR148521_c
   2-Acyl-sn-glycero-3-phosphoserine + Fatty acid <-> Phosphatidylserine + H2O  (cytosol)

58759. MNXR151167_c
   Carboxylic ester + H2O <-> Alcohol + Fatty acid  (cytosol)

58760. MNXR192081_c
   N-Acylsphingosine + H2O <-> sphing-4-enine + Fatty acid  (cytosol)

58761. MNXR192082_c
   N-Acylsphingosine + H2O <-> sphing-4-enine + Fatty acid  (cytosol)

58762. MNXR194186_c
   (13Z)-docosenoyl-CoA + sphing-4-enine <-> H(+) + N-(13Z-docosenoyl)-sphing-4-enine + CoA  (cytosol)

58763. MNXR192722_c
   (2R)-2-Hydroxy fatty acid + O2 <-> CO2 + Fatty acid + H2O  (cytosol)

58764. MNXR194851_c
   (24S)-hydroxycholesterol + LXR-alpha <-> activated LXR-alpha-ligand-complex  (cytosol)

58765. MNXR194850_c
   activated LXR-alpha-ligand-complex <-> LXR-alpha + T 0901317  (cytosol)

58766. MNXR194852_c
   LXR-alpha + T 0901317 <-> Enzyme-T0901317-complex  (cytosol)

58767. MNXR110608_c
   4-Methyl-2,4-bis-(p-hydroxyphenyl)pent-1-ene <-> 2 bisphenol A  (cytosol)

58768. MNXR110609_c
   bisphenol A <-> 5-hydroxybisphenol A  (cytosol)

58769. MNXR110610_c
   4,5-Bisphenol-o-quinone <-> 5-hydroxybisphenol A  (cytosol)

58770. MNXR134759_c
   4-Methyl-2,4-bis-(p-hydroxyphenyl)pent-1-ene <-> bisphenol A  (cytosol)

58771. MNXR168304_c
   1-hexadecanoyl-2-(9Z,12Z-octadecadienoyl)-sn-glycerol + phosphate <-> 1-hexadecanoyl-2-(9Z,12Z-octadecadienoyl)-sn-glycero-3-phosphate + H2O  (cytosol)

58772. MNXR168705_c
   N-decanoyl-1-hexadecanoyl-2-(9Z,12Z-octadecadienoyl)-sn-glycero-3-phosphoethanolamine + H2O <-> H(+) + N-decanoyl ethanolamine + 1-hexadecanoyl-2-(9Z,12Z-octadecadienoyl)-sn-glycero-3-phosphate  (cytosol)

58773. MNXR168706_c
   N-octanoyl-1-hexadecanoyl-2-(9Z,12Z-octadecadienoyl)-sn-glycero-3-phosphoethanolamine + H2O <-> H(+) + N-octanoyl ethanolamine + 1-hexadecanoyl-2-(9Z,12Z-octadecadienoyl)-sn-glycero-3-phosphate  (cytosol)

58774. MNXR168707_c
   N-hexanoyl-1-hexadecanoyl-2-(9Z,12Z-octadecadienoyl)-sn-glycero-3-phosphoethanolamine + H2O <-> H(+) + N-hexanoyl ethanolamine + 1-hexadecanoyl-2-(9Z,12Z-octadecadienoyl)-sn-glycero-3-phosphate  (cytosol)

58775. MNXR168708_c
   N-butanoyl-1-hexadecanoyl-2-(9Z,12Z-octadecadienoyl)-sn-glycero-3-phosphoethanolamine + H2O <-> H(+) + N-butanoyl ethanolamine + 1-hexadecanoyl-2-(9Z,12Z-octadecadienoyl)-sn-glycero-3-phosphate  (cytosol)

58776. MNXR123220_c
   diphosphate + P(1),P(3)-bis(5'-adenosyl) triphosphate <-> H(+) + ATP + ADP  (cytosol)

58777. MNXR179307_c
   P(1),P(3)-bis(5'-adenosyl) triphosphate <-> ADP + AMP  (cytosol)

58778. MNXR96340_c
   2 H(+) + ADP + AMP <-> P(1),P(3)-bis(5'-adenosyl) triphosphate + H2O  (cytosol)

58779. MNXR180963_c
   alpha-D-mannopyranose <-> H2O  (cytosol)

58780. MNXR184404_c
   8 alpha-D-mannopyranose + beta-1,4-D-mannopyranosyl-beta-1,4-N-acetyl-D-glucosaminyl-beta-1,4-N-acetyl-D-glucosaminylamine <-> alpha-D-Man-(1->2)-alpha-D-Man-(1->2)-alpha-D-Man-(1->3)-[alpha-D-Man-(1->2)-alpha-D-Man-(1->3)-[alpha-D-Man-(1->2)-alpha-D-Man-(1->6)]-alpha-D-Man-(1->6)]-beta-D-Man-(1->4)-beta-D-GlcNAc-(1->4)-alpha-D-glucosaminylamine + 8 H2O  (cytosol)

58781. MNXR185061_c
   2 alpha-D-mannopyranose + a beta-D-GlcNAc-(1->2)-alpha-D-Man-(1->3)-[alpha-D-Man-(1->6)]-[beta-D-Xyl-(1->2)]-beta-D-Man-(1->4)-beta-D-GlcNAc-(1->4)-beta-D-GlcNAc-N-Asn-[protein] <-> a beta-D-GlcNAc-(1->2)-alpha-D-Man-(1->3)-[alpha-D-Man-(1->3)-[alpha-D-Man-(1->6)]-alpha-D-Man-(1->6)]-[beta-D-Xyl-(1->2)]-beta-D-Man-(1->4)-beta-D-GlcNAc-(1->4)-alpha-D-GlcNAc-N-Asn-[protein] + 2 H2O  (cytosol)

58782. MNXR166997_c
   a carboxylate + 15-methylhexadecasphinganine <-> N-acyl-15-methylhexadecasphinganine + H2O  (cytosol)

58783. MNXR170812_c
   an acyl-AMP + diphosphate <-> ATP + a carboxylate  (cytosol)

58784. MNXR108331_c
   5alpha-ergosta-7,22-diene-3beta,5-diol <-> ergosterol + H2O  (cytosol)

58785. MNXR118584_c
   UV light + ergosterol <-> vitamin D2  (cytosol)

58786. MNXR126693_c
   vitamin D2 <-> ergosterol  (cytosol)

58787. MNXR163984_c
   a stearoyl-[(hydroxy)phthioceranic acid synthase] + AMP <-> a holo-[(hydroxy)phthioceranic acid synthase] + octadecanoyl-AMP  (cytosol)

58788. MNXR165092_c
   (R)-3-Hydroxydecanoic acid + alpha-Kdo-(2->4)-alpha-Kdo-(2->6)-lipid A form D (P. putida) <-> alpha-Kdo-(2->4)-alpha-Kdo-(2->6)-lipid A form C (P. putida) + H2O  (cytosol)

58789. MNXR96687_c
   5alpha-cholest-8-en-3beta-ol <-> 5alpha-cholest-7-en-3beta-ol  (cytosol)

58790. MNXR97381_c
   2 H(+) + FADH2 + 5alpha-cholesta-7,24-dien-3beta-ol <-> FAD + 5alpha-cholest-7-en-3beta-ol  (cytosol)

58791. MNXR97380_c
   2 H(+) + FADH2 + zymosterol <-> FAD + 5alpha-cholest-8-en-3beta-ol  (cytosol)

58792. MNXR164474_c
   (E)-(indol-3-yl)acetaldehyde oxime <-> (Z)-indol-3-ylacetaldehyde oxime  (cytosol)

58793. MNXR192155_c
   (Z)-indol-3-ylacetaldehyde oxime <-> (indol-3-yl)acetonitrile + H2O  (cytosol)

58794. MNXR192154_c
   (E)-(indol-3-yl)acetaldehyde oxime <-> (indol-3-yl)acetonitrile + H2O  (cytosol)

58795. MNXR185442_c
   3beta-hydroxy-15,16-epoxydolabrene + H2O <-> 3beta,15,16-trihydroxydolabrene  (cytosol)

58796. MNXR144085_c
   O2 + 2 (+)-piperitol <-> 2 Sesamolinol  (cytosol)

58797. MNXR144086_c
   O2 + 2 Sesamolinol <-> 2 Sesamolin + 2 H2O  (cytosol)

58798. MNXR122433_c
   2 (+)-sesamin + O2 <-> 2 Sesamolin  (cytosol)

58799. MNXR177285_c
   O2 + Sesamolinol <-> Sesamolin + 2 H2O  (cytosol)

58800. MNXR177286_c
   (+)-sesamin + O2 <-> Sesamolin + H2O  (cytosol)

58801. MNXR177284_c
   O2 + (+)-piperitol <-> Sesamolinol + H2O  (cytosol)

58802. MNXR190136_c
   2 H(+) + (2E)-2-methylbut-2-enoyl-CoA + FADH2 <-> FAD + (2S)-2-methylbutanoyl-CoA  (cytosol)

58803. MNXR190541_c
   2 (2E)-2-methylbut-2-enoyl-CoA + 2 H2O <-> 2 (2S)-2-methylbutanoyl-CoA + O2  (cytosol)

58804. MNXR131384_c
   Indolepropionic acyl-adenylate + H2O <-> 3-(1H-indol-3-yl)propanoate + AMP  (cytosol)

58805. MNXR133259_c
   alpha,beta-Didehydroindole-3-propionic acid + H2O2 <-> 3-(1H-indol-3-yl)propanoate + O2  (cytosol)

58806. MNXR166507_c
   a 1,2-diacyl-sn-glycero-3-phosphate + phosphate <-> a 1,2-diacyl-sn-glycerol 3-diphosphate + H2O  (cytosol)

58807. MNXR175976_c
   L-PHOSPHATIDATE + phosphate <-> a 1,2-diacyl-sn-glycerol 3-diphosphate + H2O  (cytosol)

58808. MNXR176669_c
   L-PHOSPHATIDATE + ATP <-> ADP + a 1,2-diacyl-sn-glycerol 3-diphosphate  (cytosol)

58809. MNXR169636_c
   a 1,2-diacyl-sn-glycero-3-phosphate + N-retinylidene-N-retinylethanolamine <-> N-retinylidene-N-retinylphosphatidylethanolamine + H2O  (cytosol)

58810. MNXR170743_c
   N-hexadecanoylethanolamine + a 1,2-diacyl-sn-glycero-3-phosphate <-> N-hexadecanoyl-1,2-diacyl-sn-glycero-3-phosphoethanolamine + H2O  (cytosol)

58811. MNXR133147_c
   diphosphate + Adenylyltungstate <-> ATP + tungstate  (cytosol)

58812. MNXR176945_c
   2 BCCP-biotin-monomers <-> BCCP-dimers  (cytosol)

58813. MNXR178119_c
   Carboxybiotin-BCCP + ADP + phosphate <-> CO2 + ATP + BCCP-dimers  (cytosol)

58814. MNXR118073_c
   a [deoxyhypusine synthase]-L-lysine + N-(4-Aminobutylidene)-[eIF5A-precursor]-lysine <-> [eIF5A-precursor]-lysine + a [deoxyhypusine synthase]-N-(4-aminobutylidene)-lysine  (cytosol)

58815. MNXR187636_c
   Cyclic-Phosphate-Terminated-RNAs + AMP <-> RNA-with-3-prime-pp-5-prime-A-cap  (cytosol)

58816. MNXR183670_c
   5Prime-OH-Terminated-RNAs + an [RNA]-3'-cytidine-3'-phosphate <-> RNA-Containing-Cytidine + H2O  (cytosol)

58817. MNXR186954_c
   5Prime-OH-Terminated-RNAs + an [RNA]-3'-cytidine-2',3'-cyclophosphate <-> RNA-Containing-Cytidine  (cytosol)

58818. MNXR184007_c
   5Prime-OH-Terminated-RNAs + a [pre-mRNA]-3'-adenosine-3'-phosphate <-> RNA-Containing-Adenosine + H2O  (cytosol)

58819. MNXR187333_c
   5Prime-OH-Terminated-RNAs + a [pre-mRNA]-3'-adenosine-2',3'-cyclophosphate <-> RNA-Containing-Adenosine  (cytosol)

58820. MNXR184901_c
   an [RNA]-3'-guanosine-2',3'-cyclophosphate + 5Prime-OH-Terminated-RNAs <-> RNA-Containing-Guanosine  (cytosol)

58821. MNXR186165_c
   an [RNA]-3'-guanosine-3'-phosphate + 5Prime-OH-Terminated-RNAs <-> RNA-Containing-Guanosine + H2O  (cytosol)

58822. MNXR184966_c
   RNA-Containing-Uridine + H2O <-> an [RNA]-3'-uridine-3'-phosphate + 5Prime-OH-Terminated-RNAs  (cytosol)

58823. MNXR164504_c
   an [RNA]-3'-uridine-3'-phosphate + a 3'-half-tRNA molecule with a 5'-OH end <-> an [RNA] containing uridine + H2O  (cytosol)

58824. MNXR164506_c
   an [RNA]-3'-uridine-2',3'-cyclophosphate + a 3'-half-tRNA molecule with a 5'-OH end <-> an [RNA] containing uridine  (cytosol)

58825. MNXR164507_c
   an [RNA]-3'-uridine-2',3'-cyclophosphate + H2O <-> an [RNA]-3'-uridine-3'-phosphate  (cytosol)

58826. MNXR185640_c
   an [RNA]-3'-uridine-2',3'-cyclophosphate + 5Prime-OH-Terminated-RNAs <-> RNA-Containing-Uridine  (cytosol)

58827. MNXR163920_c
   71-dihydroxychlorophyllide a <-> chlorophyllide b + H2O  (cytosol)

58828. MNXR170558_c
   an N-acyl-(4R)-4-hydroxysphinganine + mannosyldiinositol-1-phosphate <-> an inositol phosphomannosylinositol-1-phospho-N-acyl-(4R)-4-hydroxysphinganine + H2O  (cytosol)

58829. MNXR194598_c
   an N-acyl-(4R)-4-hydroxysphinganine + alpha-D-mannosyl-di-(inositol-1-phosphate) <-> an inositol phosphomannosyl-alpha-1->6-inositol-1-phospho-N-acyl-4R-hydroxysphinganine + H2O  (cytosol)

58830. MNXR165027_c
   a [DsrC protein] with an intramolecular disulfide bond + an alcohol + H2O <-> a [DsrC protein]-dithiol + a hydroperoxy-fatty-acyl-[lipid]  (cytosol)

58831. MNXR165251_c
   a [DsrC protein] with an intramolecular disulfide bond + a [reduced DsbA protein] <-> a [DsrC protein]-dithiol + an [oxidized DsbA protein]  (cytosol)

58832. MNXR193120_c
   an apo-[c-type cytochrome] with a dislufide bridge + a [reduced DsbA protein] <-> an apo-[c-type cytochrome] with reduced L-cysteine residues + an [oxidized DsbA protein]  (cytosol)

58833. MNXR193116_c
   an apo-[c-type cytochrome]--CcmH disulfide <-> a CcmH protein with an internal disulfide bridge + an apo-[c-type cytochrome] with reduced L-cysteine residues  (cytosol)

58834. MNXR193442_c
   a 4-O-methyl-D-glucopyranuronate ester + H2O <-> 4-O-methyl-alpha-D-glucuronate + an alcohol  (cytosol)

58835. MNXR115332_c
   4-O-methyl-alpha-D-glucuronate + a (1->4)-beta-D-xylan <-> a glucuronoxylan + H2O  (cytosol)

58836. MNXR193441_c
   a lignin--acetylated glucuronoxylan complex + H2O <-> a lignin + a glucuronoxylan  (cytosol)

58837. MNXR174323_c
   4-O-methyl-alpha-D-glucuronate + 1-4-beta-Xylan <-> Glucuronoxylans + H2O  (cytosol)

58838. MNXR176369_c
   Glucuronoxylan-Oligosaccharides <-> Glucuronoxylans + H2O  (cytosol)

58839. MNXR165243_c
   a protein with a disulfide bond + a glutaredoxin dithiol <-> a protein with reduced L-cysteine residues + an oxidized glutaredoxin  (cytosol)

58840. MNXR164513_c
   a [protein disulfide isomerase] carrying a disulfide bond + a protein with reduced L-cysteine residues <-> a [protein disulfide isomerase] with reduced L-cysteine residues + a protein with a disulfide bond  (cytosol)

58841. MNXR164511_c
   a [protein disulfide isomerase] carrying a disulfide bond + a [reduced DsbD protein] <-> a [protein disulfide isomerase] with reduced L-cysteine residues + an [oxidized DsbD protein]  (cytosol)

58842. MNXR164548_c
   a [reduced DsbC protein] + a protein with incorrect disulfide bonds <-> an [oxidized DsbC protein] + a protein with reduced L-cysteine residues  (cytosol)

58843. MNXR192308_c
   squalene + FAD + H2O <-> 2 H(+) + FADH2 + hydroxysqualene  (cytosol)

58844. MNXR192309_c
   H(+) + squalene + FAD + H2O <-> FADH2 + hydroxysqualene  (cytosol)

58845. MNXR172552_c
   Enzyme-Retinoate complex <-> CYP26A1 + all-trans-retinoate  (cytosol)

58846. MNXR193470_c
   a [protein]-S-ubiquitinyl-L-cysteine + an [E2 ubiquitin-conjugating enzyme]-L-cysteine <-> an [E2 ubiquitin-conjugating enzyme]-S-ubiquitinyl-L-cysteine + [Protein]-L-cysteine  (cytosol)

58847. MNXR164518_c
   an [E2 ubiquitin-conjugating enzyme]-L-cysteine + a [protein]-3-O-ubiquitinyl-L-threonine <-> an [E2 ubiquitin-conjugating enzyme]-S-ubiquitinyl-L-cysteine + L-threonine residue  (cytosol)

58848. MNXR164519_c
   an [RCR-type E3 ubiquitin transferase]-L-cysteine + an [E2 ubiquitin-conjugating enzyme]-S-ubiquitinyl-L-cysteine <-> an [RCR-type E3 ubiquitin transferase]-S-ubiquitinyl-L-cysteine + an [E2 ubiquitin-conjugating enzyme]-L-cysteine  (cytosol)

58849. MNXR164520_c
   an [RCR-type E3 ubiquitin transferase]-L-cysteine + a [protein]-3-O-ubiquitinyl-L-threonine <-> an [RCR-type E3 ubiquitin transferase]-S-ubiquitinyl-L-cysteine + L-threonine residue  (cytosol)

58850. MNXR115207_c
   O-phospho-L-threonine residue + ADP <-> ATP + L-threonine residue  (cytosol)

58851. MNXR117213_c
   N-acetyl-D-glucosamine + L-threonine residue <-> O-(N-acetyl-beta-D-glucosaminyl)-L-threonine residue + H2O  (cytosol)

58852. MNXR118282_c
   diphosphate + L-threonine residue <-> O-phospho-L-threonine residue + phosphate  (cytosol)

58853. MNXR118283_c
   O-phospho-L-threonine residue + AMP <-> ADP + L-threonine residue  (cytosol)

58854. MNXR123079_c
   O-phospho-L-threonine residue + H2O <-> L-threonine residue + phosphate  (cytosol)

58855. MNXR150882_c
   FAD + L-threonine residue <-> AMP + a [protein]-FMN-L-threonine  (cytosol)

58856. MNXR176198_c
   Protein-N-acetyl-D-glucosamine-L-thr + H2O <-> L-threonine residue + N-acetyl-alpha-D-glucosamine  (cytosol)

58857. MNXR170361_c
   [LarE protein]-L-cysteine + 1-(5-O-phospho-beta-D-ribofuranosyl)-5-(sulfanylcarbonyl)pyridinium-3-carbonyl adenylate <-> [LarE protein]-S-[1-(5-O-phosphono-beta-D-ribofuranosyl)-5-(sulfanylcarbonyl)pyridinium-3-carbonyl]-L-cysteine + AMP  (cytosol)

58858. MNXR170357_c
   diphosphate + 5-carboxy-1-(5-O-phospho-beta-D-ribofuranosyl)pyridinium-3-carbonyl adenylate <-> H(+) + ATP + pyridinium-3,5-dicarboxylate mononucleotide  (cytosol)

58859. MNXR170358_c
   [LarE protein]-L-cysteine + 5-carboxy-1-(5-O-phospho-beta-D-ribofuranosyl)pyridinium-3-carbonyl adenylate <-> [LarE protein]-S-[5-carboxy-1-(5-O-phosphono-beta-D-ribofuranosyl)pyridinium-3-carbonyl]-L-cysteine + AMP  (cytosol)

58860. MNXR171845_c
   [mycoredoxin]-L-disulfide + a ribonucleoside + H2O <-> [mycoredoxin]-L-dithiol + a hydroperoxide  (cytosol)

58861. MNXR194708_c
   L-cysteinyl-[protein] + a hydroperoxide <-> S-hydroxy-L-cysteinyl-[protein] + a ribonucleoside  (cytosol)

58862. MNXR188527_c
   IMP + H2O <-> inosine + phosphate  (cytosol)

58863. MNXR188239_c
   3-hydroxypropanoyl-CoA <-> acryloyl-CoA + H2O  (cytosol)

58864. MNXR145414_c
   acryloyl-CoA + H2O <-> lactoyl-CoA  (cytosol)

58865. MNXR145415_c
   acryloyl-CoA + H2O <-> (S)-lactoyl-CoA  (cytosol)

58866. MNXR175746_c
   an L-seryl-[tRNAsec] + ATP <-> ADP + O-phospho-L-seryl-tRNASecs  (cytosol)

58867. MNXR165366_c
   a (3R)-3-hydroxyacyl-[acp domain within a fatty acid synthase] <-> a trans-Delta2-meromycolyl-[acp] + H2O  (cytosol)

58868. MNXR130656_c
   L-leucine + Carbobenzoxy-Gly-Gly <-> Carbobenzoxy-Gly-Gly-Leu + H2O  (cytosol)

58869. MNXR131935_c
   angiotensin I + H2O <-> Angiotensin-(1-9) + L-leucine  (cytosol)

58870. MNXR132203_c
   L-leucine + Pro-Leu-Arg-PheNH2 <-> Leu-Pro-Leu-Arg-PheNH2 + H2O  (cytosol)

58871. MNXR132259_c
   L-leucine + ATP <-> diphosphate + Leucyl-AMP  (cytosol)

58872. MNXR134124_c
   L-leucine + Leucyl-leucine <-> L-Leucyl-L-leucyl-L-leucine + H2O  (cytosol)

58873. MNXR134146_c
   L-leucine + Trp-Leu <-> Leu-Trp-Leu + H2O  (cytosol)

58874. MNXR145431_c
   L-leucine + ATP + a tRNALeu <-> diphosphate + AMP + L-Leucyl-tRNA(Leu)  (cytosol)

58875. MNXR169686_c
   L-leucine + (5Z,8Z,11Z,14Z)-eicosatetraenoate <-> N-(5Z,8Z,11Z,14Z-eicosatetraenoyl)-L-leucine + H2O  (cytosol)

58876. MNXR171307_c
   L-leucine <-> D-leucine  (cytosol)

58877. MNXR171990_c
   angiotensin I + H2O <-> angiotensin-(1-9) + L-leucine  (cytosol)

58878. MNXR171992_c
   neurotensin-(1-12) + L-leucine <-> neurotensin + H2O  (cytosol)

58879. MNXR171993_c
   kinetensin-(1-8) + L-leucine <-> kinetensin + H2O  (cytosol)

58880. MNXR172047_c
   L-Leucyl-beta-naphthylamide + H2O <-> L-leucine + 2-naphthylamine  (cytosol)

58881. MNXR172337_c
   angiotensin I + H2O <-> Ile-His-Pro-Phe-His + Asp-Arg-Val-Tyr + L-leucine  (cytosol)

58882. MNXR172338_c
   Ile-His-Pro-Phe-His + Arg-Val-Tyr + L-leucine <-> (des Asp)Angiotensin I + H2O  (cytosol)

58883. MNXR172340_c
   Ser-Pro-Npa-Arg + 2ABz-Arg-Pro-Gly + L-leucine <-> 2ABz-Arg-Pro-Gly-Leu-Ser-Pro-Npa-Arg + H2O  (cytosol)

58884. MNXR178393_c
   L-leucine + PD00353 <-> MONOMER0-155  (cytosol)

58885. MNXR180615_c
   L-leucine <-> L-Leucine_biomass  (cytosol)

58886. MNXR185548_c
   L-leucine + N-acetyldemethylphosphinothricinyl-L-alanyl-[PhsB non-ribosomal peptide synthase] + ATP <-> diphosphate + AMP  (cytosol)

58887. MNXR185950_c
   L-leucine + ATP + a tRNALeu <-> diphosphate + AMP  (cytosol)

58888. MNXR191132_c
   2 L-leucine <-> Leucyl-leucine + H2O  (cytosol)

58889. MNXR191131_c
   2 L-Leucine <-> Leucyl-leucine + H2O  (cytosol)

58890. MNXR141569_c
   L-alanyl-L-alanine 2-naphthylamide + H2O <-> Alanyl-alanine + 2-naphthylamine  (cytosol)

58891. MNXR141455_c
   2-Aminobenzoyl-LPETGG-diaminopropionic acid(dinitrophenyl)-NH2 + Alanyl-alanine <-> GG-diaminopropionic acid(dinitrophenyl)-NH2 + 2-Aminobenzoyl-LPETAA  (cytosol)

58892. MNXR130256_c
   2-Aminobenzoyl-LPETGG-diaminopropionic acid(dinitrophenyl)-NH2 + pentaglycine <-> GG-diaminopropionic acid(dinitrophenyl)-NH2 + 2-Aminobenzoyl-LPETGGGGG  (cytosol)

58893. MNXR141638_c
   Benzyloxycarbonyl-Phe + Alanyl-alanine <-> Benzyloxycarbonyl-Phe-Ala-Ala + H2O  (cytosol)

58894. MNXR167969_c
   9R-hydroperoxy(5Z,7E,11Z,14Z)-eicosatetraenoate <-> (5Z,8Z,11Z,14Z)-eicosatetraenoate + O2  (cytosol)

58895. MNXR167974_c
   H(+) + (5Z,8Z,11Z,14Z)-eicosatetraenoate + 2-O-hexadecyl-sn-glycero-3-phosphocholine <-> 1-(5Z,8Z,11Z,14Z-eicosatetraenoyl)-2-O-hexadecyl-sn-glycero-3-phosphocholine + H2O  (cytosol)

58896. MNXR168151_c
   (5Z,8Z,11Z,14Z)-eicosatetraenoate + O2 <-> (15R)-hydroperoxy-(5Z,8Z,11Z,13E)-eicosatetraenoate  (cytosol)

58897. MNXR119023_c
   (15R)-hydroperoxy-(5Z,8Z,11Z,13E)-eicosatetraenoate <-> 15-oxo-(5Z,8Z,11Z,13E)-eicosatetraenoate + H2O  (cytosol)

58898. MNXR170054_c
   (15R)-hydroperoxy-(5Z,8Z,11Z,13E)-eicosatetraenoate <-> 13-hydroxy-(14R,15S)-epoxy-(5Z,8Z,11Z)-eicosatrienoate  (cytosol)

58899. MNXR168528_c
   H(+) + (5Z,8Z,11Z,14Z)-eicosatetraenoate + 1-heptadecanoyl-sn-glycero-3-phosphoserine <-> 1-heptadecanoyl-2-(5Z,8Z,11Z,14Z-eicosatetraenoyl)-sn-glycero-3-phosphoserine + H2O  (cytosol)

58900. MNXR168533_c
   H(+) + (5Z,8Z,11Z,14Z)-eicosatetraenoate + 1-heptadecanoyl-sn-glycero-3-phosphocholine <-> 1-heptadecanoyl-2-(5Z,8Z,11Z,14Z-eicosatetraenoyl)-sn-glycero-3-phosphocholine + H2O  (cytosol)

58901. MNXR168538_c
   H(+) + (5Z,8Z,11Z,14Z)-eicosatetraenoate + 1-heptadecanoyl-sn-glycero-3-phosphoethanolamine <-> 1-heptadecanoyl-2-(5Z,8Z,11Z,14Z-eicosatetraenoyl)-sn-glycero-3-phosphoethanolamine + H2O  (cytosol)

58902. MNXR169289_c
   (5Z,8Z,11Z,14Z)-eicosatetraenoate + O2 <-> 15-hydroperoxy-(5Z,8Z,11Z,13E)-eicosatetraenoate  (cytosol)

58903. MNXR169584_c
   (5Z,8Z,11Z,14Z)-eicosatetraenoate + 2 O2 <-> (8S,15S)-dihydroperoxy-(5Z,9E,11Z,13E)-eicosatetraenoate  (cytosol)

58904. MNXR169585_c
   (5Z,8Z,11Z,14Z)-eicosatetraenoate + 2 O2 <-> (14R,15S)-dihydroperoxy-(5Z,8Z,10E,12E)-eicosatetraenoate  (cytosol)

58905. MNXR171967_c
   8-hydroperoxy-(5Z,9E,11Z,14Z)-eicosatetraenoate <-> (5Z,8Z,11Z,14Z)-eicosatetraenoate + O2  (cytosol)

58906. MNXR171980_c
   1,2,3-tri-(5Z,8Z,11Z,14Z-eicosatetraenoyl)-glycerol + H2O <-> H(+) + a di-(5Z,8Z,11Z,14Z-eicosatetraenoyl)-glycerol + (5Z,8Z,11Z,14Z)-eicosatetraenoate  (cytosol)

58907. MNXR195220_c
   (5Z,8Z,11Z,14Z)-eicosatetraenoate + Alpha-1-fetoprotein <-> Arachidonic acid-alpha-1-fetoprotein complex  (cytosol)

58908. MNXR195222_c
   (5Z,8Z,11Z,14Z)-eicosatetraenoate + Albumin <-> Arachidonic acid-albumin complex  (cytosol)

58909. MNXR95778_c
   (5Z,8Z,11Z,14Z)-eicosatetraenoate + O2 <-> 12R-Hydroperoxyeicosatetraenoate  (cytosol)

58910. MNXR193490_c
   H(+) + GDP + alpha-D-Col-(1->3)-alpha-D-Glc-(1->4)-alpha-D-Gal-(1->3)-alpha-D-GlcNAc-PP-Und <-> alpha-D-Glc-(1->4)-alpha-D-Gal-(1->3)-alpha-D-GlcNAc-diphospho-ditrans,octacis-undecaprenol + GDP-beta-L-colitose  (cytosol)

58911. MNXR191679_c
   H(+) + GDP + alpha-L-colitosyl-[1->2]-beta-D-galactosyl-[1->3]-N-acetyl-beta-D-glucosaminyl-[1->3]-alpha-D-galactosyl-[1->3]-N-acetyl-D-galactosamine <-> beta-D-galactosyl-[1->3]-N-acetyl-beta-D-glucosaminyl-[1->3]-alpha-D-galactosyl-[1->3]-N-acetyl-D-galactosamine + GDP-beta-L-colitose  (cytosol)

58912. MNXR191680_c
   GDP + alpha-D-Col-(1->2)-beta-D-Gal-(1->3)-alpha-D-GlcNAc-PP-Und <-> beta-D-galactosyl-(1->3)-N-acetyl-D-glucosamine + GDP-beta-L-colitose  (cytosol)

58913. MNXR191267_c
   N-acetyl-D-glucosamine + alpha-D-galactose 1-phosphate <-> beta-D-galactosyl-(1->3)-N-acetyl-D-glucosamine + phosphate  (cytosol)

58914. MNXR191681_c
   H(+) + GDP + alpha-L-colitosyl-(1->2)-beta-D-galactosyl-(1->3)-N-acetyl-D-glucosamine <-> beta-D-galactosyl-(1->3)-N-acetyl-D-glucosamine + GDP-beta-L-colitose  (cytosol)

58915. MNXR193491_c
   H(+) + GDP + alpha-D-Col-(1->3)-[alpha-D-Col-(1->6)-]-alpha-D-Glc-(1->4)-alpha-D-Gal-(1->3)-alpha-D-GlcNAc-PP-Und <-> alpha-D-Col-(1->3)-alpha-D-Glc-(1->4)-alpha-D-Gal-(1->3)-alpha-D-GlcNAc-PP-Und + GDP-beta-L-colitose  (cytosol)

58916. MNXR193514_c
   H(+) + GDP + alpha-D-Col-(1->2)-beta-D-Gal-(1->3)-beta-D-GlcNAc-(1->3)-alpha-D-Gal-(1->3)-alpha-D-GlcNAc-PP-undecaprenol <-> beta-D-Gal-(1->3)-beta-D-GlcNAc-(1->3)-alpha-D-Gal-(1->3)-alpha-D-GlcNAc-PP-undecaprenol + GDP-beta-L-colitose  (cytosol)

58917. MNXR193492_c
   UDP-2-acetamido-2,6-dideoxy-beta-L-glucose + N-acetyl-alpha-D-glucosaminyl-di-trans,octa-cis-undecaprenyl diphosphate <-> 3 H(+) + UDP + alpha-L- QuiNAc-(1->3)-alpha-D-GlcNAc-PP-undecaprenol  (cytosol)

58918. MNXR192850_c
   UDP + a [protein with EGF-like domain]-3-O-(beta-D-xylosyl)-L-serine <-> UDP-alpha-D-xylose + a [protein with EGF-like domain]-L-serine  (cytosol)